Exopolysaccharide biosynthesis - Corynebacterium pseudotuberculosis 258
KEGG pathway coe00543
Organism: Corynebacterium pseudotuberculosis 258 (Prokaryotes > Bacteria > Actinomycetota > Corynebacterium)
Derived from the reference map by orthology, which does not show that the pathway is active here.
Class: Metabolism > Glycan biosynthesis and metabolism

Extracellular polysaccharides or exopolysaccharides (EPS) are diverse macromolecules synthesized by microorganisms and secreted into the surrounding environment. Major parts of biofilms for bacterial communities are formed by exopolysaccharides, such as colonic acid, alginate, Psl polysaccharide, poly-N-acetyl-glucosamine and vibrio polysaccharide. Other examples of EPSs include amylovoran and stewartan in plant-pathogenic bacteria, as well as industrially used xanthan.

Genes:
  CP258_04385: undecaprenyl-phosphate alpha-N-acetylglucosaminyl 1-phosphate transferase [K02851; EC 2.7.8.33, 2.7.8.35]
  cysE (CP258_08800): serine O-acetyltransferase [K00640; EC 2.3.1.30]
